A KEGG organism pathway
Organism: Paenibacillus donghaensis (Prokaryotes > Bacteria > Bacilli > Paenibacillus) (part 2 of 2)
Genes are placed on KEGG's reference pathway by orthology. The organism may not use every step.

Reaction sequence 14 (genes listed for only part of it):
3. New starting compound: L-Tyrosine => Iminoglycine. L-Tyrosine + S-Adenosyl-L-methionine + Reduced acceptor <=> Iminoglycine + 4-Cresol + 5'-Deoxyadenosine + L-Methionine + Acceptor (R10246, EC 4.1.99.19). Catalysed by 2-iminoacetate synthase: B9T62_05610.
4. 1-Deoxy-D-xylulose 5-phosphate + Iminoglycine + Thiocarboxy-[sulfur-carrier protein] => 2-[(2R,5Z)-2-Carboxy-4-methylthiazol-5(2H)-ylidene]ethyl phosphate. 1-Deoxy-D-xylulose 5-phosphate + Iminoglycine + Thiocarboxy-[sulfur-carrier protein] <=> 2-[(2R,5Z)-2-Carboxy-4-methylthiazol-5(2H)-ylidene]ethyl phosphate + Sulfur-carrier protein + 2 H2O (R10247, EC 2.8.1.10). Catalysed by thiazole synthase: B9T62_05605.
5. 2-[(2R,5Z)-2-Carboxy-4-methylthiazol-5(2H)-ylidene]ethyl phosphate <=> 2-(2-Carboxy-4-methylthiazol-5-yl)ethyl phosphate (R09977, EC 5.3.99.10). Catalysed by thiazole tautomerase (transcriptional regulator TenI): B9T62_05595.
6. New starting compound: Aminoimidazole ribotide => 4-Amino-2-methyl-5-(phosphooxymethyl)pyrimidine. Aminoimidazole ribotide + S-Adenosyl-L-methionine <=> 4-Amino-2-methyl-5-(phosphooxymethyl)pyrimidine + 5'-Deoxyadenosine + L-Methionine + Formate + CO (R03472, EC 4.1.99.17). Catalysed by phosphomethylpyrimidine synthase: B9T62_01300.
7. 4-Amino-2-methyl-5-(phosphooxymethyl)pyrimidine => 4-Amino-5-hydroxymethyl-2-methylpyrimidine diphosphate. ATP + 4-Amino-2-methyl-5-(phosphooxymethyl)pyrimidine <=> ADP + 4-Amino-5-hydroxymethyl-2-methylpyrimidine diphosphate (R04509, EC 2.7.4.7). Catalysed by hydroxymethylpyrimidine/phosphomethylpyrimidine kinase: thiD (B9T62_10235).
8. 4-Amino-5-hydroxymethyl-2-methylpyrimidine diphosphate + 2-(2-Carboxy-4-methylthiazol-5-yl)ethyl phosphate => Thiamin monophosphate. 4-Amino-5-hydroxymethyl-2-methylpyrimidine diphosphate + 2-(2-Carboxy-4-methylthiazol-5-yl)ethyl phosphate <=> Thiamin monophosphate + Diphosphate + CO2 (R10712, EC 2.5.1.3). Catalysed by thiamine-phosphate pyrophosphorylase: B9T62_10230.
9. Thiamin monophosphate => Thiamin diphosphate. Reaction R00617. No gene is listed for this step.

Reaction sequence 15:
1. L-Glutamine => Carbamoyl phosphate. 2 ATP + L-Glutamine + HCO3- + H2O <=> 2 ADP + Orthophosphate + L-Glutamate + Carbamoyl phosphate (R00575, EC 6.3.5.5). Catalysed by carbamoyl-phosphate synthase large subunit: B9T62_23680; carbamoyl-phosphate synthase small subunit: B9T62_23685.
2. Carbamoyl phosphate => N-Carbamoyl-L-aspartate. Carbamoyl phosphate + L-Aspartate <=> Orthophosphate + N-Carbamoyl-L-aspartate (R01397, EC 2.1.3.2). Catalysed by aspartate carbamoyltransferase catalytic subunit: B9T62_23695.
3. N-Carbamoyl-L-aspartate => (S)-Dihydroorotate. (S)-Dihydroorotate + H2O <=> N-Carbamoyl-L-aspartate (R01993, EC 3.5.2.3). Catalysed by dihydroorotase: B9T62_23690, B9T62_27625.
4. (S)-Dihydroorotate => Orotate. (S)-Dihydroorotate + Quinone <=> Orotate + Hydroquinone (R01868, EC 1.3.5.2). Catalysed by dihydroorotate dehydrogenase: B9T62_07615. Alternatively: (S)-Dihydroorotate + NAD+ <=> Orotate + H+ + NADH (R01869, EC 1.3.1.14). Catalysed by dihydroorotate dehydrogenase electron transfer subunit: B9T62_14355; dihydroorotate dehydrogenase (NAD+) catalytic subunit: B9T62_14350.
5. Orotate + 5-Phospho-alpha-D-ribose 1-diphosphate => Orotidine 5'-phosphate. Orotidine 5'-phosphate + Diphosphate <=> Orotate + 5-Phospho-alpha-D-ribose 1-diphosphate (R01870, EC 2.4.2.10). Catalysed by orotate phosphoribosyltransferase: B9T62_23670.
6. Orotidine 5'-phosphate => UMP. Orotidine 5'-phosphate <=> UMP + CO2 (R00965, EC 4.1.1.23). Catalysed by orotidine-5'-phosphate decarboxylase: pyrF (B9T62_23675).

Reaction sequence 16 (genes listed for only part of it):
1. Uroporphyrinogen III => Precorrin 2. Reaction R03194 (cobA), as in step 1 of reaction sequence 11.
2. Precorrin 2 => Precorrin 3A. S-Adenosyl-L-methionine + Precorrin 2 <=> S-Adenosyl-L-homocysteine + Precorrin 3A + H+ (R03948, EC 2.1.1.130). Catalysed by precorrin-2/cobalt-factor-2 C20-methyltransferase: cobI.
3. Precorrin 3A => Precorrin 3B. Reaction R05217. No gene is listed for this step.
4. Precorrin 3B => Precorrin 4. Reaction R05180. No gene is listed for this step.
5. Precorrin 4 => Precorrin 5. S-Adenosyl-L-methionine + Precorrin 4 <=> S-Adenosyl-L-homocysteine + Precorrin 5 (R05181, EC 2.1.1.133). Catalysed by precorrin-4/cobalt-precorrin-4 C11-methyltransferase: cobM.
6. Precorrin 5 => Precorrin 6X. Reaction R05219. No gene is listed for this step.
7. Precorrin 6X => Precorrin 6Y. Precorrin 6Y + NADP+ <=> Precorrin 6X + NADPH + H+ (R05150, EC 1.3.1.54). Catalysed by precorrin-6A/cobalt-precorrin-6A reductase: cobK.
8. Precorrin 6Y => Precorrin 8X. 2 S-Adenosyl-L-methionine + Precorrin 6Y <=> 2 S-Adenosyl-L-homocysteine + Precorrin 8X + CO2 (R05149, EC 2.1.1.132). Catalysed by precorrin-6B C5,15-methyltransferase / cobalt-precorrin-6B C5,C15-methyltransferase: B9T62_04050.
9. Precorrin 8X <=> Hydrogenobyrinate (R05177, EC 5.4.99.61). Catalysed by precorrin-8X/cobalt-precorrin-8 methylmutase: B9T62_04040.
10. Hydrogenobyrinate => Hydrogenobyrinate a,c diamide. Hydrogenobyrinate + 2 L-Glutamine + 2 ATP + 2 H2O <=> Hydrogenobyrinate a,c diamide + 2 Orthophosphate + 2 L-Glutamate + 2 ADP (R05224, EC 6.3.5.9). Catalysed by cobyrinic acid a,c-diamide synthase: B9T62_04075.
11. Hydrogenobyrinate a,c diamide => Cob(II)yrinate a,c diamide. Reaction R05227. No gene is listed for this step.

Reaction sequence 17 (genes listed for only part of it):
1. Malonyl-[acyl-carrier protein] => Malonyl-[acp] methyl ester. Reaction R09543. No gene is listed for this step.
2. Malonyl-[acp] methyl ester => 3-Ketoglutaryl-[acp] methyl ester. Malonyl-[acp] methyl ester + Malonyl-[acyl-carrier protein] <=> 3-Ketoglutaryl-[acp] methyl ester + CO2 + Acyl-carrier protein (R10115, EC 2.3.1.179). Catalysed by 3-oxoacyl-[acyl-carrier-protein] synthase II: B9T62_04880, B9T62_04895, fabF (B9T62_05220), fabF (B9T62_11225), B9T62_34425, B9T62_36475.
3. 3-Ketoglutaryl-[acp] methyl ester => 3-Hydroxyglutaryl-[acp] methyl ester. 3-Ketoglutaryl-[acp] methyl ester + NADPH + H+ <=> 3-Hydroxyglutaryl-[acp] methyl ester + NADP+ (R10116, EC 1.1.1.100). Catalysed by 3-oxoacyl-[acyl-carrier protein] reductase: fabG (B9T62_04900), B9T62_06385, B9T62_11215, B9T62_12595, B9T62_16255, B9T62_21905, B9T62_23120, B9T62_36415.
4. 3-Hydroxyglutaryl-[acp] methyl ester => Enoylglutaryl-[acp] methyl ester. 3-Hydroxyglutaryl-[acp] methyl ester <=> Enoylglutaryl-[acp] methyl ester + H2O (R10117, EC 4.2.1.59). Catalysed by 3-hydroxyacyl-[acyl-carrier-protein] dehydratase: B9T62_04890, fabZ (B9T62_21155), fabZ (B9T62_29460), B9T62_36470.
5. Enoylglutaryl-[acp] methyl ester => Glutaryl-[acp] methyl ester. Reaction R10118. No gene is listed for this step.
6. Glutaryl-[acp] methyl ester => 3-Ketopimeloyl-[acp] methyl ester. Glutaryl-[acp] methyl ester + Malonyl-[acyl-carrier protein] <=> 3-Ketopimeloyl-[acp] methyl ester + CO2 + Acyl-carrier protein (R10119, EC 2.3.1.179). Catalysed by 3-oxoacyl-[acyl-carrier-protein] synthase II: B9T62_04880, B9T62_04895, fabF, B9T62_34425, B9T62_36475.
7. 3-Ketopimeloyl-[acp] methyl ester => 3-Hydroxypimeloyl-[acp] methyl ester. 3-Ketopimeloyl-[acp] methyl ester + NADPH + H+ <=> 3-Hydroxypimeloyl-[acp] methyl ester + NADP+ (R10120, EC 1.1.1.100). Catalysed by 3-oxoacyl-[acyl-carrier protein] reductase: fabG, B9T62_06385, B9T62_11215, B9T62_12595, B9T62_16255, B9T62_21905, B9T62_23120, B9T62_36415.
8. 3-Hydroxypimeloyl-[acp] methyl ester => Enoylpimeloyl-[acp] methyl ester. 3-Hydroxypimeloyl-[acp] methyl ester <=> Enoylpimeloyl-[acp] methyl ester + H2O (R10121, EC 4.2.1.59). Catalysed by 3-hydroxyacyl-[acyl-carrier-protein] dehydratase: B9T62_04890, fabZ, B9T62_36470.
9. Enoylpimeloyl-[acp] methyl ester => Pimeloyl-[acyl-carrier protein] methyl ester. Reaction R10122. No gene is listed for this step.
10. Pimeloyl-[acyl-carrier protein] methyl ester => Pimeloyl-[acyl-carrier protein]. Reaction R09725. No gene is listed for this step.

Reaction sequence 18 (genes listed for only part of it):
1. Chorismate => 3-[(1-Carboxyvinyl)oxy]benzoate. Chorismate <=> 3-[(1-Carboxyvinyl)oxy]benzoate + H2O (R10666, EC 4.2.1.151). Catalysed by chorismate dehydratase: B9T62_20210.
2. 3-[(1-Carboxyvinyl)oxy]benzoate => 6-Amino-6-deoxyfutalosine. S-Adenosyl-L-methionine + 3-[(1-Carboxyvinyl)oxy]benzoate + H2O <=> 6-Amino-6-deoxyfutalosine + L-Methionine + HCO3- (R10667, EC 2.5.1.120). Catalysed by aminodeoxyfutalosine synthase: B9T62_26245.
3. 6-Amino-6-deoxyfutalosine => Futalosine. Reaction R10695. No gene is listed for this step.
4. Futalosine => Dehypoxanthine futalosine. Futalosine + H2O <=> Dehypoxanthine futalosine + Hypoxanthine (R08587, EC 3.2.2.26). Catalysed by futalosine hydrolase: B9T62_30180.
5. Dehypoxanthine futalosine => Cyclic dehypoxanthine futalosine. Dehypoxanthine futalosine + S-Adenosyl-L-methionine <=> Cyclic dehypoxanthine futalosine + 5'-Deoxyadenosine + L-Methionine (R08588, EC 1.21.98.1). Catalysed by cyclic dehypoxanthinyl futalosine synthase: mqnC (B9T62_04120).
6. Cyclic dehypoxanthine futalosine => 1,4-Dihydroxy-6-naphthoate. Cyclic dehypoxanthine futalosine <=> 1,4-Dihydroxy-6-naphthoate + Glycerone (R08589, EC 4.1.99.29). Catalysed by 5,8-dihydroxy-2-naphthoate synthase: B9T62_30185.

Further reactions:
1,4-Dihydroxy-2-naphthoate + all-trans-Polyprenyl diphosphate => Demethylmenaquinol. all-trans-Polyprenyl diphosphate + 1,4-Dihydroxy-2-naphthoate <=> Demethylmenaquinol + Diphosphate + CO2 (R10757, EC 2.5.1.74). Catalysed by 1,4-dihydroxy-2-naphthoate polyprenyltransferase: B9T62_30005.
Demethylmenaquinol => Menaquinol. Demethylmenaquinol + S-Adenosyl-L-methionine <=> Menaquinol + S-Adenosyl-L-homocysteine (R09736, EC 2.1.1.163). Catalysed by demethylmenaquinone methyltransferase / 2-methoxy-6-polyprenyl-1,4-benzoquinol methylase: B9T62_20225.
4-Hydroxybenzoate + all-trans-Polyprenyl diphosphate => 4-Hydroxy-3-polyprenylbenzoate. all-trans-Polyprenyl diphosphate + 4-Hydroxybenzoate <=> 4-Hydroxy-3-polyprenylbenzoate + Diphosphate (R05000, EC 2.5.1.39). Catalysed by 4-hydroxybenzoate polyprenyltransferase: B9T62_20220, B9T62_34800.
4-Hydroxy-3-polyprenylbenzoate => 2-Polyprenylphenol. 2-Polyprenylphenol + CO2 <=> 4-Hydroxy-3-polyprenylbenzoate (R04985, EC 4.1.1.98). Catalysed by 4-hydroxy-3-polyprenylbenzoate decarboxylase: B9T62_06305; flavin prenyltransferase: B9T62_20215, B9T62_26970.
2-Methoxy-6-all-trans-polyprenyl-1,4-benzoquinol => 5-Methoxy-2-methyl-3-(all-trans-polyprenyl)benzene-1,4-diol. S-Adenosyl-L-methionine + 2-Methoxy-6-all-trans-polyprenyl-1,4-benzoquinol <=> S-Adenosyl-L-homocysteine + 5-Methoxy-2-methyl-3-(all-trans-polyprenyl)benzene-1,4-diol (R09737, EC 2.1.1.201). Catalysed by demethylmenaquinone methyltransferase / 2-methoxy-6-polyprenyl-1,4-benzoquinol methylase: B9T62_20225.
2,5-Diamino-6-(5-phospho-D-ribosylamino)pyrimidin-4(3H)-one => 2,5-Diamino-6-(5-phospho-D-ribitylamino)pyrimidin-4(3H)-one. 2,5-Diamino-6-(5-phospho-D-ribosylamino)pyrimidin-4(3H)-one + NADH + H+ <=> 2,5-Diamino-6-(5-phospho-D-ribitylamino)pyrimidin-4(3H)-one + NAD+ (R09375, EC 1.1.1.302). Catalysed by 2,5-diamino-6-(ribosylamino)-4(3H)-pyrimidinone 5'-phosphate reductase: B9T62_31215.
2,5-Diamino-6-(5-phospho-D-ribosylamino)pyrimidin-4(3H)-one => 2,5-Diamino-6-(5-phospho-D-ribitylamino)pyrimidin-4(3H)-one. 2,5-Diamino-6-(5-phospho-D-ribosylamino)pyrimidin-4(3H)-one + NADPH + H+ <=> 2,5-Diamino-6-(5-phospho-D-ribitylamino)pyrimidin-4(3H)-one + NADP+ (R09376, EC 1.1.1.302). Catalysed by 2,5-diamino-6-(ribosylamino)-4(3H)-pyrimidinone 5'-phosphate reductase: B9T62_31215.
L-Formylkynurenine => L-Kynurenine. L-Formylkynurenine + H2O <=> Formate + L-Kynurenine (R01959, EC 3.5.1.9). Catalysed by arylformamidase: B9T62_12740.
D-Fructose 6-phosphate => D-Mannose 6-phosphate. D-Mannose 6-phosphate <=> D-Fructose 6-phosphate (R00772, EC 5.3.1.8). Catalysed by mannose-6-phosphate isomerase: B9T62_01670.
7,8-Dihydroneopterin => 6-(Hydroxymethyl)-7,8-dihydropterin. 7,8-Dihydroneopterin <=> Glycolaldehyde + 6-(Hydroxymethyl)-7,8-dihydropterin (R03504, EC 4.1.2.25). Catalysed by 7,8-dihydroneopterin aldolase/epimerase/oxygenase: folB (B9T62_32475).
6-(Hydroxymethyl)-7,8-dihydropterin => Dihydropteroate. 6-(Hydroxymethyl)-7,8-dihydropterin + 4-Aminobenzoate <=> Dihydropteroate + H2O (R03066, EC 2.5.1.15). Catalysed by dihydropteroate synthase: folP (B9T62_32470).
6-Hydroxymethyl-7,8-dihydropterin diphosphate => Dihydropteroate. 6-Hydroxymethyl-7,8-dihydropterin diphosphate + 4-Aminobenzoate <=> Diphosphate + Dihydropteroate (R03067, EC 2.5.1.15). Catalysed by dihydropteroate synthase: folP.
Dihydropteroate => Dihydrofolate. ATP + Dihydropteroate + L-Glutamate <=> ADP + Orthophosphate + Dihydrofolate (R02237, EC 6.3.2.12, 6.3.2.17). Catalysed by dihydrofolate synthase / folylpolyglutamate synthase: B9T62_25145, B9T62_33335.
D-Glucose 1-phosphate => UDP-glucose. UTP + D-Glucose 1-phosphate <=> Diphosphate + UDP-glucose (R00289, EC 2.7.7.9). Catalysed by UTP--glucose-1-phosphate uridylyltransferase: galU (B9T62_29010), galU (B9T62_38120).
UDP-glucose => UDP-glucuronate. UDP-glucose + H2O + 2 NAD+ <=> UDP-glucuronate + 2 NADH + 2 H+ (R00286, EC 1.1.1.22). Catalysed by UDPglucose 6-dehydrogenase: B9T62_38175.
beta-D-Glucuronoside => D-Glucuronate. H2O + beta-D-Glucuronoside <=> D-Glucuronate + Alcohol (R01478, EC 3.2.1.31). Catalysed by beta-glucuronidase: B9T62_13000, B9T62_19875.
2-Oxo-3-hydroxy-4-phosphobutanoate <=> O-Phospho-4-hydroxy-L-threonine. O-Phospho-4-hydroxy-L-threonine + 2-Oxoglutarate <=> 2-Oxo-3-hydroxy-4-phosphobutanoate + L-Glutamate (R05085, EC 2.6.1.52). Catalysed by phosphoserine aminotransferase: B9T62_04230.
Thiamin monophosphate => Thiamine. Thiamin monophosphate + H2O <=> Thiamine + Orthophosphate (R02135, EC 3.1.3.1). Catalysed by alkaline phosphatase: B9T62_28915.
Thiamine => Thiamin diphosphate. ATP + Thiamine <=> AMP + Thiamin diphosphate (R00619, EC 2.7.6.2). Catalysed by thiamine pyrophosphokinase: B9T62_14535.
L-Tyrosine => Tyramine. L-Tyrosine <=> Tyramine + CO2 (R00736, EC 4.1.1.25). Catalysed by tyrosine decarboxylase / aspartate 1-decarboxylase: B9T62_36425.
3-Aminopropanal => beta-Alanine. 3-Aminopropanal + NAD+ + H2O <=> beta-Alanine + NADH + H+ (R00904, EC 1.2.1.3). Catalysed by aldehyde dehydrogenase (NAD+): B9T62_30255.
Dihydrolipoylprotein => Enzyme N6-(dihydrolipoyl)lysine. Dihydrolipoylprotein + Lipoyl-carrier protein E2 <=> Glycine cleavage system H + Enzyme N6-(dihydrolipoyl)lysine (R12432, EC 2.3.1.204). Catalysed by lipoyl-[GcvH]:protein N-lipoyltransferase: B9T62_35040.
D-Ribose 5-phosphate + D-Glyceraldehyde 3-phosphate + L-Glutamine => Pyridoxal phosphate. D-Ribose 5-phosphate + D-Glyceraldehyde 3-phosphate + L-Glutamine <=> Pyridoxal phosphate + L-Glutamate + 3 H2O + Orthophosphate (R10089, EC 4.3.3.6). Catalysed by pyridoxal 5'-phosphate synthase pdxS subunit: B9T62_32530; pyridoxal 5'-phosphate synthase pdxT subunit: B9T62_32535.
7,8-Dihydroneopterin 3'-triphosphate => 7,8-Dihydroneopterin. 7,8-Dihydroneopterin 3'-triphosphate + 3 H2O <=> 7,8-Dihydroneopterin + 3 Orthophosphate (R04620, EC 3.1.3.1). Catalysed by alkaline phosphatase: B9T62_28915.
4-Amino-4-deoxychorismate => 4-Aminobenzoate. 4-Amino-4-deoxychorismate <=> 4-Aminobenzoate + Pyruvate (R05553, EC 4.1.3.38). Catalysed by 4-amino-4-deoxychorismate lyase: B9T62_32465.
Phylloquinone => Phylloquinol. Phylloquinone + NADH + H+ <=> Phylloquinol + NAD+ (R03816, EC 1.6.5.2). Catalysed by NAD(P)H dehydrogenase (quinone): B9T62_06150, B9T62_30585; NAD(P)H dehydrogenase (quinone): B9T62_11840, B9T62_30955.
Heme => Heme O. Heme + H2O + trans,trans-Farnesyl diphosphate <=> Heme O + Diphosphate (R07411, EC 2.5.1.141). Catalysed by heme o synthase: B9T62_26350.
Heme O => Heme A. Heme O + H2O + 2 Acceptor <=> Heme A + 2 Reduced acceptor (R07412, EC 1.17.99.9). Catalysed by heme a synthase: B9T62_26285.
GTP => 7,8-Dihydroneopterin 3'-triphosphate. GTP + H2O <=> 7,8-Dihydroneopterin 3'-triphosphate + Formate (R00424, EC 3.5.4.16). Catalysed by GTP cyclohydrolase IA: folE (B9T62_35290).
7,8-Dihydroneopterin 3'-triphosphate => 6-Pyruvoyltetrahydropterin. 7,8-Dihydroneopterin 3'-triphosphate <=> 6-Pyruvoyltetrahydropterin + Triphosphate (R04286, EC 4.2.3.12). Catalysed by 6-pyruvoyltetrahydropterin/6-carboxytetrahydropterin synthase: B9T62_13770.
4-Methyl-5-(2-phosphooxyethyl)thiazole + 4-Amino-5-hydroxymethyl-2-methylpyrimidine diphosphate => Thiamin monophosphate. 4-Amino-5-hydroxymethyl-2-methylpyrimidine diphosphate + 4-Methyl-5-(2-phosphooxyethyl)thiazole <=> Diphosphate + Thiamin monophosphate (R03223, EC 2.5.1.3). Catalysed by thiamine-phosphate pyrophosphorylase: B9T62_10230.
Menaquinone => Menaquinol. Menaquinone + H+ + NADH <=> Menaquinol + NAD+ (R02964, EC 1.6.5.2). Catalysed by NAD(P)H dehydrogenase (quinone): B9T62_06150, B9T62_30585; NAD(P)H dehydrogenase (quinone): B9T62_11840, B9T62_30955.
NAD+ => NADP+. ATP + NAD+ <=> ADP + NADP+ (R00104, EC 2.7.1.23). Catalysed by NAD+ kinase: B9T62_26415.
Tetrahydrofolate <=> THF-L-glutamate. ATP + Tetrahydrofolate + L-Glutamate <=> ADP + Orthophosphate + THF-L-glutamate (R00942, EC 6.3.2.17). Catalysed by dihydrofolate synthase / folylpolyglutamate synthase: B9T62_25145, B9T62_33335.
4-Amino-5-hydroxymethyl-2-methylpyrimidine => 4-Amino-2-methyl-5-(phosphooxymethyl)pyrimidine. ATP + 4-Amino-5-hydroxymethyl-2-methylpyrimidine <=> ADP + 4-Amino-2-methyl-5-(phosphooxymethyl)pyrimidine (R03471, EC 2.7.1.49). Catalysed by hydroxymethylpyrimidine/phosphomethylpyrimidine kinase: thiD.
5-(2-Hydroxyethyl)-4-methylthiazole => 4-Methyl-5-(2-phosphooxyethyl)thiazole. ATP + 5-(2-Hydroxyethyl)-4-methylthiazole <=> ADP + 4-Methyl-5-(2-phosphooxyethyl)thiazole (R04448, EC 2.7.1.50). Catalysed by hydroxyethylthiazole kinase: B9T62_10240.
Enzyme N6-(dihydrolipoyl)lysine <=> Enzyme N6-(lipoyl)lysine. Enzyme N6-(dihydrolipoyl)lysine + NAD+ <=> Enzyme N6-(lipoyl)lysine + NADH + H+ (R07618, EC 1.8.1.4). Catalysed by dihydrolipoyl dehydrogenase: lpdA (B9T62_14505), lpdA (B9T62_21090).
Pyridoxal <=> Pyridoxal phosphate. ATP + Pyridoxal <=> ADP + Pyridoxal phosphate (R00174, EC 2.7.1.35). Catalysed by pyridoxine kinase: thiD (B9T62_08370).
L-Methionine => S-Adenosyl-L-methionine. Orthophosphate + Diphosphate + S-Adenosyl-L-methionine <=> ATP + L-Methionine + H2O (R00177, EC 2.5.1.6). Catalysed by S-adenosylmethionine synthetase: B9T62_29405.
Nicotinate => Nicotinate D-ribonucleotide. Nicotinate D-ribonucleotide + Diphosphate + ADP + Orthophosphate <=> Nicotinate + 5-Phospho-alpha-D-ribose 1-diphosphate + ATP + H2O + H+ (R01724, EC 6.3.4.21). Catalysed by nicotinate phosphoribosyltransferase: B9T62_15955.
Cob(I)alamin => Cobamide coenzyme. ATP + Cob(I)alamin <=> Triphosphate + Cobamide coenzyme (R01492, EC 2.5.1.17). Catalysed by cob(I)alamin adenosyltransferase: B9T62_03865.
Pyridoxine <=> Pyridoxine phosphate. ATP + Pyridoxine <=> ADP + Pyridoxine phosphate (R01909, EC 2.7.1.35). Catalysed by pyridoxine kinase: thiD.
L-Cysteine => [Enzyme]-S-sulfanylcysteine. [Enzyme]-cysteine + L-Cysteine <=> [Enzyme]-S-sulfanylcysteine + L-Alanine (R07460, EC 2.8.1.7). Catalysed by cysteine desulfurase: B9T62_00550, B9T62_23980, B9T62_24465.
Octanoic acid => [Lipoyl-carrier protein E2]-N6-octanoyl-L-lysine. ATP + Octanoic acid + Lipoyl-carrier protein E2 <=> [Lipoyl-carrier protein E2]-N6-octanoyl-L-lysine + AMP + Diphosphate (R12429, EC 6.3.1.20). Catalysed by lipoate---protein ligase: B9T62_01450.
THF-polyglutamate <=> THF-polyglutamate. ATP + THF-polyglutamate(n) + L-Glutamate <=> ADP + Orthophosphate + THF-polyglutamate(n+1) (R04241, EC 6.3.2.17). Catalysed by dihydrofolate synthase / folylpolyglutamate synthase: B9T62_25145, B9T62_33335.

Other genes on the map:
folK (B9T62_32480): 2-amino-4-hydroxy-6-hydroxymethyldihydropteridine diphosphokinase [K00950; EC 2.7.6.3]

This pathway is Biosynthesis of cofactors - Paenibacillus donghaensis.
KEGG pathway pdh01240

Modules complete in this genome:
Riboflavin biosynthesis, plants and bacteria, GTP => riboflavin/FMN/FAD (M00125)
Adenine ribonucleotide biosynthesis, IMP => ADP,ATP (M00049)
Pyrimidine ribonucleotide biosynthesis, UMP => UDP/UTP,CDP/CTP (M00052)
C1-unit interconversion, prokaryotes (M00140)
NAD biosynthesis, aspartate => quinolinate => NAD (M00115)
Pantothenate biosynthesis, valine/L-aspartate => pantothenate (M00119)
Coenzyme A biosynthesis, pantothenate => CoA (M00120)
Cobalamin biosynthesis, cobyrinate a,c-diamide => cobalamin (M00122)
Lipoic acid biosynthesis, plants and bacteria, octanoyl-ACP => dihydrolipoyl-E2/H (M00881)
Molybdenum cofactor biosynthesis, GTP => molybdenum cofactor (M00880)
Pyridoxal phosphate biosynthesis, R5P + glyceraldehyde-3P + glutamine => pyridoxal-P (M00916)
